Cardiolipin Biosynthesis CL(i-13:0/a-21:0/i-12:0/a-17:0) (SMP0056345, PW057263)

Organism: Homo sapiens
Category: Disease

Description:
Cardiolipin (CL) is an important component of the inner mitochondrial membrane where it constitutes about 20% of the total lipid composition. It is essential for the optimal function of numerous enzymes that are involved in mitochondrial energy metabolism. (Wikipedia) Cardiolipin biosynthesis occurs mainly in the mitochondria, but there also exists an alternative synthesis route for CDP-diacylglycerol that takes place in the endoplasmic reticulum. This second route may supplement this pathway. All membrane-localized enzymes are coloured dark green in the image. First, dihydroxyacetone phosphate (or glycerone phosphate) from glycolysis is used by the cytosolic enzyme glycerol-3-phosphate dehydrogenase [NAD(+)] to synthesize sn-glycerol 3-phosphate. Second, the mitochondrial outer membrane enzyme glycerol-3-phosphate acyltransferase esterifies an acyl-group to the sn-1 position of sn-glycerol 3-phosphate to form 1-acyl-sn-glycerol 3-phosphate (lysophosphatidic acid or LPA). Third, the enzyme 1-acyl-sn-glycerol-3-phosphate acyltransferase converts LPA into phosphatidic acid (PA or 1,2-diacyl-sn-glycerol 3-phosphate) by esterifying an acyl-group to the sn-2 position of the glycerol backbone. PA is then transferred to the inner mitochondrial membrane to continue cardiolipin synthesis. Fourth, magnesium-dependent phosphatidate cytidylyltransferase catalyzes the conversion of PA into CDP-diacylglycerol. Fifth, CDP-diacylglycerol--glycerol-3-phosphate 3-phosphatidyltransferase synthesizes phosphatidylglycerophosphate (PGP). Sixth, phosphatidylglycerophosphatase and protein-tyrosine phosphatase dephosphorylates PGP to form phosphatidylglycerol (PG). Last, cardiolipin synthase catalyzes the synthesis of cardiolipin by transferring a phosphatidyl group from a second CDP-diacylglycerol to PG. It requires a divalent metal cation cofactor. Newly synthesized cardiolipins undergo remodeling, a process carried out by the enzyme tafazzin. A mutated tafazzin gene disrupts this post-synthetic remodeling and causes Barth syndrome (BTHS), an X-linked human disease (PMID: 16973164). BTHS patients seem to lack acyl specificity and consequently, many potential cardiolipin species can exist (PMID: 16226238).

Steps:
1. NADH + Dihydroxyacetone phosphate + Hydrogen Ion => NAD + Glycerol 3-phosphate; catalysed by Glycerol-3-phosphate dehydrogenase [NAD(+)], cytoplasmic (GPD1)
2. Isotridecanoyl-CoA + Glycerol 3-phosphate => Coenzyme A + LPA(i-13:0/0:0); catalysed by Glycerol-3-phosphate acyltransferase 1, mitochondrial (GPAM)
3. LPA(i-13:0/0:0) + Anteisoheneicosanoyl-CoA => Coenzyme A + PA(i-13:0/a-21:0); catalysed by 1-acyl-sn-glycerol-3-phosphate acyltransferase epsilon (AGPAT5)
4. Cytidine triphosphate + PA(i-13:0/a-21:0) => Pyrophosphate + CDP-DG(i-13:0/a-21:0); catalysed by Phosphatidate cytidylyltransferase 2 (CDS2); EC 2.7.7.41
5. CDP-DG(i-13:0/a-21:0) + Glycerol 3-phosphate => Cytidine monophosphate + PGP(i-13:0/a-21:0); catalysed by CDP-diacylglycerol--glycerol-3-phosphate 3-phosphatidyltransferase, mitochondrial (PGS1); EC 2.7.8.5
6. PGP(i-13:0/a-21:0) + Water => PG(i-13:0/a-21:0) + Phosphate; catalysed by Phosphatidylglycerophosphatase and protein-tyrosine phosphatase 1 (PTPMT1)
7. CDP-DG(i-12:0/a-17:0) + PG(i-13:0/a-21:0) => Cytidine monophosphate + CL(i-13:0/a-21:0/i-12:0/a-17:0); catalysed by Cardiolipin synthase (CRLS1)

Linked pathways:
Glycolysis via Dihydroxyacetone phosphate

Proteins:
Phosphatidate cytidylyltransferase 2 (CDS2, O95674); Cardiolipin synthase (CRLS1, Q9UJA2); CDP-diacylglycerol--glycerol-3-phosphate 3-phosphatidyltransferase, mitochondrial (PGS1, Q32NB8); Glycerol-3-phosphate acyltransferase 1, mitochondrial (GPAM, Q9HCL2); Glycerol-3-phosphate dehydrogenase [NAD(+)], cytoplasmic (GPD1, P21695); Phosphatidylglycerophosphatase and protein-tyrosine phosphatase 1 (PTPMT1, Q8WUK0); 1-acyl-sn-glycerol-3-phosphate acyltransferase epsilon (AGPAT5, Q9NUQ2)

Metabolites:
Anteisoheneicosanoyl-CoA; CDP-DG(i-12:0/a-17:0); CDP-DG(i-13:0/a-21:0); CL(i-13:0/a-21:0/i-12:0/a-17:0); Coenzyme A; Cytidine monophosphate; Cytidine triphosphate; Dihydroxyacetone phosphate; Glycerol 3-phosphate; Hydrogen Ion; Isotridecanoyl-CoA; LPA(i-13:0/0:0); NAD; NADH; PA(i-13:0/a-21:0); PG(i-13:0/a-21:0); PGP(i-13:0/a-21:0); Phosphate; Pyrophosphate; Water

References:
PMID 16678169, PMID 21173190, PMID 22409430, PMID 18238778, PMID 16460752, PMID 24549054, PMID 7772607, PMID 14702039, PMID 17974005